One subsystem of GEM_ADVE_OB3b_pMMO_RA (junwony/OB3b_GEM), a genome-scale metabolic model of an organism or community that the file does not name: 3 reactions and 6 genes.
The model file names no subsystems; reactions are grouped by the subsystem or pathway that their identifiers have in BiGG, VMH, KEGG or MetaCyc, so a group may be only a fragment of its pathway.

1. ATP:glycerol 3-phosphotransferase, EC 2.7.1.30
   ATP + Glycerol <-> ADP + H+ + Glycerol-3-phosphate  (cytosol)
   Genes: ADVE02_v2_12542

2. Glycerol:NAD+ oxidoreductase, EC 1.1.1.-, 1.1.1.21, 1.1.1.1, 1.1.1.72
   NAD + Glycerol <-> NADH + H+ + D-Glyceraldehyde  (cytosol)
   Genes: ADVE02_v2_20075 and ADVE02_v2_20074 and ADVE02_v2_10696

3. D-Glyceraldehyde:NAD+ oxidoreductase, EC 1.2.1.3
   H2O + NAD + D-Glyceraldehyde -> NADH + 2 H+ + Glycerate  (cytosol)
   Genes: ADVE02_v2_12734 and ADVE02_v2_12055

Genes: ADVE02_v2_12542, ADVE02_v2_20075, ADVE02_v2_20074, ADVE02_v2_10696, ADVE02_v2_12734, ADVE02_v2_12055

Subsystem: Glycerolipid metabolism